One subsystem of USDA110_model (diCenzo-Lab/011_2023_Soybean_FBA), a genome-scale metabolic model of an organism or community that the file does not name: 106 reactions and 187 genes.

1. 1-Butanol transport via diffusion
   1-Butanol [cytoplasm] <=> 1-Butanol [extracellular]

2. 2-Phosphoglycolate transport
   2-Phosphoglycolate [extracellular] <=> 2-Phosphoglycolate [cytoplasm]

3. D-Glycerate 2-phosphate transport
   D-Glycerate 2-phosphate [extracellular] <=> D-Glycerate 2-phosphate [cytoplasm]

4. 3-Phospho-D-glycerate transport
   3-Phospho-D-glycerate [extracellular] <=> 3-Phospho-D-glycerate [cytoplasm]

5. 6-Phospho-D-gluconate transport via Phosphate symport
   6-Phospho-D-gluconate [extracellular] + Phosphate [cytoplasm] => 6-Phospho-D-gluconate [cytoplasm] + Phosphate [extracellular]

6. 6-phospho-D-glucono-1,5-lactone transport via ABC system
   H2O [cytoplasm] + ATP [cytoplasm] + 6-phospho-D-glucono-1,5-lactone [cytoplasm] => H+ [cytoplasm] + Phosphate [cytoplasm] + ADP [cytoplasm] + 6-phospho-D-glucono-1,5-lactone [extracellular]

7. Acetaldehyde transport via diffusion
   Acetaldehyde [extracellular] <=> Acetaldehyde [cytoplasm]

8. Acetone transport via diffusion
   Acetone [cytoplasm] <=> Acetone [extracellular]

9. Adenine transport in via proton symport
   H+ [extracellular] + Adenine [extracellular] => H+ [cytoplasm] + Adenine [cytoplasm]
   Genes: bll3347

10. L-Alanine transport in via ABC system
   H+ [extracellular] + L-Alanine [extracellular] => H+ [cytoplasm] + L-Alanine [cytoplasm]
   Genes: (bll1023 or bll2909 or blr4446) and (blr2912 or blr4447) and (blr2913 or blr4448) and (blr3099 or blr4449)

11. L-Arabinose transport via ABC system
   H2O [cytoplasm] + ATP [cytoplasm] + L-Arabinose [extracellular] => H+ [cytoplasm] + Phosphate [cytoplasm] + ADP [cytoplasm] + L-Arabinose [cytoplasm]
   Genes: blr1895

12. D-Arabinose transport
   D-Arabinose [extracellular] <=> D-Arabinose [cytoplasm]

13. arginine/ornithine antiporter
   L-Ornithine [cytoplasm] + L-Arginine [extracellular] <=> L-Arginine [cytoplasm] + L-Ornithine [extracellular]
   Genes: blr7323 or bll7311

14. L-Asparagine transport via proton symport
   H+ [extracellular] + L-Asparagine [extracellular] <=> H+ [cytoplasm] + L-Asparagine [cytoplasm]

15. L-Aspartate transport via ABC system, EC 3.6.3.21
   H2O [cytoplasm] + ATP [cytoplasm] + L-Aspartate [extracellular] => H+ [cytoplasm] + Phosphate [cytoplasm] + ADP [cytoplasm] + L-Aspartate [cytoplasm]
   Genes: (bll0102 or bll4384 or bll7600 or blr3096) and (bll7598 or blr3098) and (bll7597 or bll7599) and blr3097

16. D-Aspartic Acid transport
   D-Aspartate [extracellular] => D-Aspartate [cytoplasm]

17. Biotin transport via ABC system
   H2O [cytoplasm] + ATP [cytoplasm] + Biotin [cytoplasm] => H+ [cytoplasm] + Phosphate [cytoplasm] + ADP [cytoplasm] + Biotin [extracellular]
   Genes: blr4297

18. Cellobiose transport via ABC system
   H2O [cytoplasm] + ATP [cytoplasm] + Cellobiose [extracellular] => H+ [cytoplasm] + Phosphate [cytoplasm] + ADP [cytoplasm] + Cellobiose [cytoplasm]
   Genes: blr4557 or blr4845 or blr3570 or bll6352 or blr3917 or blr3571

19. Cys-Gly transport via ABC system
   H2O [cytoplasm] + ATP [cytoplasm] + Cys-Gly [extracellular] => H+ [cytoplasm] + Phosphate [cytoplasm] + ADP [cytoplasm] + Cys-Gly [cytoplasm]

20. Choline transport via ABC system
   H2O [cytoplasm] + ATP [cytoplasm] + Choline [extracellular] => H+ [cytoplasm] + Phosphate [cytoplasm] + ADP [cytoplasm] + Choline [cytoplasm]
   Genes: blr6489 and blr6490

21. Choline phosphate transport
   Choline phosphate [extracellular] <=> Choline phosphate [cytoplasm]

22. Citrate transport via succinate antiport
   Citrate [cytoplasm] + Succinate [extracellular] => Succinate [cytoplasm] + Citrate [extracellular]
   Genes: blr4500

23. Citrate transport out via proton antiport
   Citrate [cytoplasm] + H+ [extracellular] => H+ [cytoplasm] + Citrate [extracellular]
   Genes: bll1864 or blr0239 or blr7905

24. CO2 transport via diffusion
   CO2 [extracellular] <=> CO2 [cytoplasm]

25. Cobalt-precorrin 5A transport
   Cobalt-precorrin 5A [cytoplasm] <=> Cobalt-precorrin 5A [extracellular]

26. Cobalt-precorrin 5B transport
   Cobalt-precorrin 5B [extracellular] <=> Cobalt-precorrin 5B [cytoplasm]

27. Carbon monoxide transport via diffusion
   CO [cytoplasm] <=> CO [extracellular]

28. Cytosine transport in via proton symport
   H+ [extracellular] + Cytosine [extracellular] => H+ [cytoplasm] + Cytosine [cytoplasm]
   Genes: bll3347

29. Cyanate transport via proton symport
   H+ [extracellular] + Cyanate [extracellular] => H+ [cytoplasm] + Cyanate [cytoplasm]

30. L-Cysteine transport via ABC system, EC 3.6.3.21
   H2O [cytoplasm] + ATP [cytoplasm] + L-Cysteine [extracellular] => H+ [cytoplasm] + Phosphate [cytoplasm] + ADP [cytoplasm] + L-Cysteine [cytoplasm]
   Genes: (bll3977 and bll3978 and bll3979 and bll3980) or (bll6387 and bll6388 and bll6389 and bll6390) or (bll6911 and bll6912 and bll6913 and bll6914) or (bll7203 and bll7204 and bll7205 and bll7206)

31. Dihydroxyacetone transport
   Dihydroxyacetone [extracellular] => Dihydroxyacetone [cytoplasm]

32. Deoxyribose transport
   Deoxyribose [extracellular] <=> Deoxyribose [cytoplasm]

33. Ethanol transport via diffusion
   Ethanol [extracellular] <=> Ethanol [cytoplasm]

34. Formaldehyde transport via diffusion
   Formaldehyde [extracellular] <=> Formaldehyde [cytoplasm]

35. Oxidized ferredoxi transport
   Oxidized ferredoxi [extracellular] <=> Oxidized ferredoxi [cytoplasm]

36. Reduced ferredoxi transport
   Reduced ferredoxi [extracellular] <=> Reduced ferredoxi [cytoplasm]

37. Fe2+ transport in via catecholate siderophore receptor
   Fe2+ [extracellular] => Fe2+ [cytoplasm]
   Genes: blr3904 or (blr4504 and bll7968) or (bsr6522 and blr6523)

38. Ferricytochrome c transport
   Ferricytochrome c [extracellular] <=> Ferricytochrome c [cytoplasm]

39. Ferrocytochrome c transport
   Ferrocytochrome c [extracellular] <=> Ferrocytochrome c [cytoplasm]

40. L-Fucose transport via ABC system
   H2O [cytoplasm] + ATP [cytoplasm] + L-Fucose [extracellular] => H+ [cytoplasm] + Phosphate [cytoplasm] + ADP [cytoplasm] + L-Fucose [cytoplasm]
   Genes: blr3208 and blr3210 and blr3209

41. Fumarate transport via proton symport
   2 H+ [extracellular] + Fumarate [extracellular] => 2 H+ [cytoplasm] + Fumarate [cytoplasm]
   Genes: blr3730 and blr3731 and (bll1718 or blr3723 or blr3840 or blr4298 or blr6145 or blr7187)

42. D-Galactose transport via ABC system, EC 3.6.3.17
   H2O [cytoplasm] + ATP [cytoplasm] + D-Galactose [extracellular] => H+ [cytoplasm] + Phosphate [cytoplasm] + ADP [cytoplasm] + D-Galactose [cytoplasm]
   Genes: blr3208 and blr3210 and blr3209

43. D-Glucosamine 6-phosphate transport
   D-Glucosamine 6-phosphate [extracellular] <=> D-Glucosamine 6-phosphate [cytoplasm]

44. D-Glucosamine transport via ABC system
   H2O [cytoplasm] + ATP [cytoplasm] + D-Glucosamine [extracellular] => H+ [cytoplasm] + Phosphate [cytoplasm] + ADP [cytoplasm] + D-Glucosamine [cytoplasm]
   Genes: blr3220 or blr5693 or blr3918

45. alpha-D-Glucose transport via ABC system
   H2O [cytoplasm] + ATP [cytoplasm] + alpha-D-Glucose [extracellular] => H+ [cytoplasm] + Phosphate [cytoplasm] + ADP [cytoplasm] + alpha-D-Glucose [cytoplasm]
   Genes: blr4842 and blr4843 and blr4844 and (blr4557 or blr4845 or blr3570 or bll6352 or blr3917 or blr3571)

46. beta-D-Glucose transport via ABC system, EC 3.6.3.17
   H2O [cytoplasm] + ATP [cytoplasm] + beta-D-Glucos [extracellular] => H+ [cytoplasm] + Phosphate [cytoplasm] + ADP [cytoplasm] + beta-D-Glucos [cytoplasm]
   Genes: blr4842 and blr4843 and blr4844 and (blr4557 or blr4845 or blr3570 or bll6352 or blr3917 or blr3571)

47. L-Glutamine transport via ABC system, EC 3.6.3.21
   H2O [cytoplasm] + ATP [cytoplasm] + L-Glutamine [extracellular] => H+ [cytoplasm] + Phosphate [cytoplasm] + ADP [cytoplasm] + L-Glutamine [cytoplasm]
   Genes: blr2224 and blr2225 and blr2226

48. L-Glutamate transport via ABC system, EC 3.6.3.21
   H2O [cytoplasm] + ATP [cytoplasm] + L-Glutamate [extracellular] => H+ [cytoplasm] + L-Glutamate [cytoplasm] + Phosphate [cytoplasm] + ADP [cytoplasm]
   Genes: (bll0102 or bll4384 or bll7600 or blr3096) and (bll7598 or blr3098) and (bll7597 or bll7599) and blr3097

49. D-Glucosid transport via ABC system
   H2O [cytoplasm] + ATP [cytoplasm] + D-Glucosid [extracellular] => H+ [cytoplasm] + Phosphate [cytoplasm] + ADP [cytoplasm] + D-Glucosid [cytoplasm]
   Genes: blr4557 or blr4845 or blr3570 or bll6352 or blr3917 or blr3571

50. Glycerol transport via ABC system
   H2O [cytoplasm] + ATP [cytoplasm] + Glycerol [extracellular] => H+ [cytoplasm] + Phosphate [cytoplasm] + ADP [cytoplasm] + Glycerol [cytoplasm]
   Genes: blr2442 and blr2439 and blr2440 and blr2437 and blr2438

51. glycine transport in via proton symport
   H+ [extracellular] + Glycine [extracellular] => H+ [cytoplasm] + Glycine [cytoplasm]

52. Reduced glutathione transport via ABC system
   H2O [cytoplasm] + ATP [cytoplasm] + Reduced glutathione [cytoplasm] => H+ [cytoplasm] + Phosphate [cytoplasm] + ADP [cytoplasm] + Reduced glutathione [extracellular]

53. Guanine transport in via proton symport
   H+ [extracellular] + Guanine [extracellular] => H+ [cytoplasm] + Guanine [cytoplasm]
   Genes: bll3347

54. Hydrogen peroxide transport via diffusion
   Hydrogen peroxide [extracellular] <=> Hydrogen peroxide [cytoplasm]

55. H2O transport via diffusion
   H2O [extracellular] <=> H2O [cytoplasm]

56. H2 transport via diffusion
   H2 [extracellular] <=> H2 [cytoplasm]

57. L-histidine transport via ABC system, EC 3.6.3.21
   H2O [cytoplasm] + ATP [cytoplasm] + L-Histidine [extracellular] => H+ [cytoplasm] + Phosphate [cytoplasm] + ADP [cytoplasm] + L-Histidine [cytoplasm]
   Genes: bll1199 and bll5889

58. L-Isoleucine transport via ABC system
   H2O [cytoplasm] + ATP [cytoplasm] + L-Isoleucine [extracellular] => H+ [cytoplasm] + Phosphate [cytoplasm] + ADP [cytoplasm] + L-Isoleucine [cytoplasm]
   Genes: blr3183 and blr3184 and blr3185 and blr3186 and blr3187

59. L-Leucine transport via ABC system
   H2O [cytoplasm] + ATP [cytoplasm] + L-Leucine [extracellular] => H+ [cytoplasm] + Phosphate [cytoplasm] + ADP [cytoplasm] + L-Leucine [cytoplasm]
   Genes: bll1054 and bll1055 and bll1056 and bll1057 and bll1058

60. L-lysine transport in via proton symport
   H+ [extracellular] + L-Lysine [extracellular] => H+ [cytoplasm] + L-Lysine [cytoplasm]

61. D,L-Malic Acid transport
   D-Malate [extracellular] => D-Malate [cytoplasm]

62. Malonic Acid transport
   Malonate [extracellular] <=> Malonate [cytoplasm]

63. L-Malate transport via proton symport
   2 H+ [extracellular] + L-Malate [extracellular] => 2 H+ [cytoplasm] + L-Malate [cytoplasm]
   Genes: blr3730 and blr3731 and (bll1718 or blr3723 or blr3840 or blr4298 or blr6145 or blr7187)

64. Maltose transport via ABC system, EC 3.6.3.19
   H2O [cytoplasm] + ATP [cytoplasm] + Maltose [extracellular] => H+ [cytoplasm] + Phosphate [cytoplasm] + ADP [cytoplasm] + Maltose [cytoplasm]
   Genes: blr4557 or blr4845 or blr3570 or bll6352 or blr3917 or blr3571

65. D-Mannose-1-Phosphate transport
   D-Mannose 1-phosphate [extracellular] => D-Mannose 1-phosphate [cytoplasm]

66. D-Mannose 6-phosphate transport
   D-Mannose 6-phosphate [extracellular] <=> D-Mannose 6-phosphate [cytoplasm]

67. D-Mannose transport via ABC system
   H2O [cytoplasm] + ATP [cytoplasm] + D-Mannose [extracellular] => H+ [cytoplasm] + Phosphate [cytoplasm] + ADP [cytoplasm] + D-Mannose [cytoplasm]
   Genes: blr4557 or blr4845 or blr3570 or bll6352 or blr3917 or blr3571

68. Methanol transport via diffusion
   Methanol [extracellular] <=> Methanol [cytoplasm]

69. L-Methionine transport via ABC system
   H2O [cytoplasm] + ATP [cytoplasm] + L-Methionine [extracellular] => H+ [cytoplasm] + Phosphate [cytoplasm] + ADP [cytoplasm] + L-Methionine [cytoplasm]
   Genes: blr4501

70. Nitrous oxide transport via diffusion
   Nitrous oxide [extracellular] <=> Nitrous oxide [cytoplasm]

71. Nitrogen transport via diffusion
   Nitrogen [extracellular] <=> Nitrogen [cytoplasm]

72. NH3 transport via diffusion
   NH3 [extracellular] <=> NH3 [cytoplasm]

73. Nitric oxide transport via diffusion
   Nitric oxide [extracellular] <=> Nitric oxide [cytoplasm]

74. Oxygen transport via diffusion
   O2 [extracellular] <=> O2 [cytoplasm]

75. Phosphoenolpyruvate transport
   Phosphoenolpyruvate [extracellular] <=> Phosphoenolpyruvate [cytoplasm]

76. D-Mannose transport via PEP:Pyr
   Phosphoenolpyruvate [cytoplasm] + D-Mannose [extracellular] => Pyruvate [cytoplasm] + D-Mannose 6-phosphate [cytoplasm]
   Genes: blr8147

77. Sucrose transport via PEP:Pyr
   Phosphoenolpyruvate [cytoplasm] + Sucrose [extracellular] => Pyruvate [cytoplasm] + Sucrose 6'-phosphate [cytoplasm]

78. Heme transport via ABC system
   H2O [cytoplasm] + ATP [cytoplasm] + Heme [cytoplasm] => H+ [cytoplasm] + Phosphate [cytoplasm] + ADP [cytoplasm] + Heme [extracellular]
   Genes: bsr0470 and blr0469 and blr0468 and blr0467

79. L-Phenylalanine reversible transport via proton symport
   H+ [extracellular] + L-Phenylalanine [extracellular] <=> H+ [cytoplasm] + L-Phenylalanine [cytoplasm]

80. Phosphate transport via ABC system, EC 3.6.3.27
   H2O [cytoplasm] + Phosphate [extracellular] + ATP [cytoplasm] => H+ [cytoplasm] + 2 Phosphate [cytoplasm] + ADP [cytoplasm]
   Genes: blr1091 and blr1092 and blr1093 and blr1094

81. Phosphate transport via proton symport
   H+ [cytoplasm] + Phosphate [cytoplasm] <=> Phosphate [extracellular] + H+ [extracellular]
   Genes: bll3022 or blr4043

82. L-proline transport via proton symport
   H+ [extracellular] + L-Proline [extracellular] => H+ [cytoplasm] + L-Proline [cytoplasm]
   Genes: blr3538 or blr3539 or blr4832

83. Putrescine transport via ABC system, EC 3.6.3.31
   H2O [cytoplasm] + ATP [cytoplasm] + Putrescine [cytoplasm] => H+ [cytoplasm] + Phosphate [cytoplasm] + ADP [cytoplasm] + Putrescine [extracellular]
   Genes: blr3806 and bll7103 and bll7104 and bll7105

84. Pyruvate transport via proton symport
   2 H+ [extracellular] + Pyruvate [extracellular] => 2 H+ [cytoplasm] + Pyruvate [cytoplasm]
   Genes: bll6056 or bll6057 or bll6058

85. D-Ribose transport via ABC system, EC 3.6.3.17
   H2O [cytoplasm] + ATP [cytoplasm] + D-Ribose [extracellular] => H+ [cytoplasm] + Phosphate [cytoplasm] + ADP [cytoplasm] + D-Ribose [cytoplasm]
   Genes: (bll2674 and bll2675 and bll2676 and bll2677) or ((bll2677 or bll5784 or blr4885 or bll6324 or blr2270) and (bll2675 or bll2676 or bll5783 or bll6328 or blr1122 or blr2271 or blr4886 or blr7867 or blr7869) and (bll2674 or bll5782 or bll6327 or blr1123 or blr2269 or blr4884 or blr7868) and bll5783 and bll5784) or (blr2269 and blr2270 and blr2271) or (blr7867 and blr7868 and blr7869)

86. L-Serine transport via ABC system
   H2O [cytoplasm] + ATP [cytoplasm] + L-Serine [extracellular] => H+ [cytoplasm] + Phosphate [cytoplasm] + ADP [cytoplasm] + L-Serine [cytoplasm]
   Genes: (bll3977 and bll3978 and bll3979 and bll3980) or (bll6387 and bll6388 and bll6389 and bll6390) or (bll6911 and bll6912 and bll6913 and bll6914) or (bll7203 and bll7204 and bll7205 and bll7206)

87. Shikimate transport in via proton symport
   H+ [extracellular] + Shikimate [extracellular] => H+ [cytoplasm] + Shikimate [cytoplasm]
   Genes: bll0889

88. Sulfur dioxide transport via diffusion
   sulfur dioxide [cytoplasm] <=> sulfur dioxide [extracellular]

89. succinate transport via proton symport
   2 H+ [extracellular] + Succinate [extracellular] => 2 H+ [cytoplasm] + Succinate [cytoplasm]
   Genes: blr3730 and blr3731 and (bll1718 or blr3723 or blr3840 or blr4298 or blr6145 or blr7187)

90. Sulfate transport via ABC system, EC 3.6.3.25
   H2O [cytoplasm] + ATP [cytoplasm] + Sulfate [extracellular] => H+ [cytoplasm] + Phosphate [cytoplasm] + ADP [cytoplasm] + Sulfate [cytoplasm]
   Genes: blr1482 and blr1483 and blr1484 and blr1485

91. D-Tagatose transport via ABC system
   H2O [cytoplasm] + ATP [cytoplasm] + D-Tagatose [extracellular] => H+ [cytoplasm] + Phosphate [cytoplasm] + ADP [cytoplasm] + D-Tagatose [cytoplasm]
   Genes: blr3208 and blr3210 and blr3209

92. L-tartrate:H+ symporter
   H+ [extracellular] + L-tartrate [extracellular] => H+ [cytoplasm] + L-tartrate [cytoplasm]
   Genes: blr6569

93. Taurine transport via ABC system, EC 3.6.3.36
   H2O [cytoplasm] + ATP [cytoplasm] + Taurine [extracellular] => H+ [cytoplasm] + Phosphate [cytoplasm] + ADP [cytoplasm] + Taurine [cytoplasm]
   Genes: (bll6450 or blr1233 or blr6456 or bll7011 or blr0917) and (bll7009 or blr0918) and (bll7008 or blr0919)

94. Trehalose transport via ABC system, EC 2.7.1.69
   H2O [cytoplasm] + ATP [cytoplasm] + Trehalose [extracellular] => H+ [cytoplasm] + Phosphate [cytoplasm] + ADP [cytoplasm] + Trehalose [cytoplasm]
   Genes: blr3224

95. L-Tryptophan reversible transport via proton symport
   H+ [extracellular] + L-Tryptophan [extracellular] <=> H+ [cytoplasm] + L-Tryptophan [cytoplasm]

96. Thiosulfate transport via ABC system, EC 3.6.3.25
   H2O [cytoplasm] + ATP [cytoplasm] + Thiosulfate [extracellular] => H+ [cytoplasm] + Phosphate [cytoplasm] + ADP [cytoplasm] + Thiosulfate [cytoplasm]
   Genes: blr1485

97. L-Tyrosine transport via ABC system
   H2O [cytoplasm] + ATP [cytoplasm] + L-Tyrosine [extracellular] => H+ [cytoplasm] + Phosphate [cytoplasm] + ADP [cytoplasm] + L-Tyrosine [cytoplasm]
   Genes: (bll3977 and bll3978 and bll3979 and bll3980) or (bll6387 and bll6388 and bll6389 and bll6390) or (bll6911 and bll6912 and bll6913 and bll6914) or (bll7203 and bll7204 and bll7205 and bll7206)

98. Uracil transport in via proton symport
   H+ [extracellular] + Uracil [extracellular] => H+ [cytoplasm] + Uracil [cytoplasm]
   Genes: bll6141 or blr2726

99. Urea transport via ABC system
   H2O [cytoplasm] + ATP [cytoplasm] + Urea [extracellular] => H+ [cytoplasm] + Phosphate [cytoplasm] + ADP [cytoplasm] + Urea [cytoplasm]
   Genes: (blr0967 and blr0968 and blr0969 and blr0970 and blr0971) or (blr1448 and blr1449 and blr1450 and blr1451 and blr1452)

100. L-Valine transport via ABC system
   H2O [cytoplasm] + ATP [cytoplasm] + L-Valine [extracellular] => H+ [cytoplasm] + Phosphate [cytoplasm] + ADP [cytoplasm] + L-Valine [cytoplasm]
   Genes: blr7848 and blr7832 and blr1065 and blr7823 and blr7824

101. Xanthine transport in via proton symport
   H+ [extracellular] + Xanthine [extracellular] => H+ [cytoplasm] + Xanthine [cytoplasm]
   Genes: bll6141 or blr2726

102. D-Xylose transport via ABC system
   H2O [cytoplasm] + ATP [cytoplasm] + D-Xylose [extracellular] => H+ [cytoplasm] + Phosphate [cytoplasm] + ADP [cytoplasm] + D-Xylose [cytoplasm]
   Genes: blr7099 or blr3566 or bll6356 or blr1889 or bll2731 or blr7064

103. Cobalt transport in via permease
   Co2+ [extracellular] => Co2+ [cytoplasm]
   Genes: blr2622

104. Cobalt transport out via proton antiport
   H+ [extracellular] + Co2+ [cytoplasm] => H+ [cytoplasm] + Co2+ [extracellular]
   Genes: (blr3031 or blr4936) and blr4935 and blr4938

105. Nitrite transport via proton symport
   H+ [cytoplasm] + Nitrite [cytoplasm] <=> H+ [extracellular] + Nitrite [extracellular]
   Genes: blr2806

106. Nitrite transport via ABC system
   H2O [cytoplasm] + ATP [cytoplasm] + Nitrite [extracellular] => H+ [cytoplasm] + Phosphate [cytoplasm] + ADP [cytoplasm] + Nitrite [cytoplasm]
   Genes: (bll5732 and bll5733 and bll5734) or (blr2803 and blr2804 and blr2805)

Genes: bll3347, bll1023, bll2909, blr4446, blr2912, blr4447, blr2913, blr4448, blr3099, blr4449, blr1895, blr7323, bll7311, bll0102, bll4384, bll7600, blr3096, bll7598, blr3098, bll7597, bll7599, blr3097, blr4297, blr4557, blr4845, blr3570, bll6352, blr3917, blr3571, blr6489, blr6490, blr4500, bll1864, blr0239, blr7905, blr2622, blr3031, blr4936, blr4935, blr4938, bll3977, bll3978, bll3979, bll3980, bll6387, bll6388, bll6389, bll6390, bll6911, bll6912, bll6913, bll6914, bll7203, bll7204, bll7205, bll7206, blr3904, blr4504, bll7968, bsr6522, blr6523, blr3208, blr3210, blr3209, blr3730, blr3731, bll1718, blr3723, blr3840, blr4298, blr6145, blr7187, blr3220, blr5693, blr3918, blr4842, blr4843, blr4844, blr2224, blr2225, blr2226, blr2442, blr2439, blr2440, blr2437, blr2438, bll1199, bll5889, blr3183, blr3184, blr3185, blr3186, blr3187, bll1054, bll1055, bll1056, bll1057, bll1058, blr8147, blr4501, blr2806, bll5732, bll5733, bll5734, blr2803, blr2804, blr2805, bsr0470, blr0469, blr0468, blr0467, blr1091, blr1092, blr1093, blr1094, bll3022, blr4043, blr3538, blr3539, blr4832, blr3806, bll7103, bll7104, bll7105, bll6056, bll6057, bll6058, bll2674, bll2675, bll2676, bll2677, bll5784, blr4885, bll6324, blr2270, bll5783, bll6328, blr1122, blr2271, blr4886, blr7867, blr7869, bll5782, bll6327, blr1123, blr2269, blr4884, blr7868, bll0889, blr1482, blr1483, blr1484, blr1485, blr6569, bll6450, blr1233, blr6456, bll7011, blr0917, bll7009, blr0918, bll7008, blr0919, blr3224, bll6141, blr2726, blr0967, blr0968, blr0969, blr0970, blr0971, blr1448, blr1449, blr1450, blr1451, blr1452, blr7848, blr7832, blr1065, blr7823, blr7824, blr7099, blr3566, bll6356, blr1889, bll2731, blr7064

Subsystem: Transport